Glycerolipid metabolism in Mycoplasma agalactiae
Subsystem of Path2Models BMID000000141788, a genome-scale metabolic model of Mycoplasma agalactiae. It holds 4 reactions and 7 genes.
The model assigns no subsystems; reactions are grouped by the KEGG pathway of their KEGG reaction, so a group may be only a fragment of its pathway. Arrows are two-way because the pipeline did not curate directions.

- a 1,2-diacylglycerol-3-phosphate + CoA ⇌ 1-acyl-sn-glycerol 3-phosphate + acyl-CoA in the intracellular. acyl-CoA:1-acyl-sn-glycerol-3-phosphate 2-O-acyltransferase (EC 2.3.1.51), encoded by MAGa8350 or MetaCyc_GC0J_836_MONOMER.
- CoA + 1-acyl-sn-glycerol 3-phosphate ⇌ acyl-CoA + sn-glycerol 3-phosphate(2-) in the intracellular. acyl-CoA:sn-glycerol-3-phosphate 1-O-acyltransferase (EC 2.3.1.15), encoded by MAGa4080 or MAGa4620 or MetaCyc_GC0J_408_MONOMER.
- H(+) + sn-glycerol 3-phosphate(2-) + ADP ⇌ ATP + alditol in the intracellular. ATP:glycerol 3-phosphotransferase (EC 2.7.1.30), encoded by MAGa4690 or MetaCyc_GC0J_469_MONOMER.
- H2O + sn-glycerol 3-phosphate(2-) ⇌ alditol + phosphate in the intracellular. sn-glycerol-3-phosphate phosphohydrolase (EC 3.1.3.21), encoded by MAGa4690.